Lactobacillus plantarum strain L31-1 (Tjmoutinho/Lactobacillus): Fatty acid biosynthesis
Organism: Lactiplantibacillus plantarum
18 reactions and 5 genes.
The model file names no subsystems; reactions are grouped by the subsystem or pathway that their identifiers have in BiGG, VMH, KEGG or MetaCyc, so a group may be only a fragment of its pathway.

1. Dodecanoyl-[acyl-carrier protein]:malonyl-CoA C-acyltransferase(decarboxylating, oxoacyl- and enoyl-reducing), EC 1.3.1.9, 2.3.1.86
   NADH + 2 H+ + (2E)-Dodecenoyl-[acp] => NAD + Dodecanoyl-ACP  (cytosol)
   Genes: 1590_._150_._peg_._172

2. dodecanoyl-[acyl-carrier-protein]:malonyl-[acyl-carrier-protein] C-acyltransferase (decarboxylating), EC 2.3.1.179, 2.3.1.180, 2.3.1.41
   Dodecanoyl-ACP + Malonyl-acyl-carrierprotein- => CO2 + 3-oxotetradecanoyl-acp + ACP  (cytosol)
   Genes: (1590_._150_._peg_._1487 or 1590_._150_._peg_._162) and 1590_._150_._peg_._166

3. [Acyl-carrier-protein] acetyltransferase
   CoA + H+ + hexadecanoyl-acp <=> Palmitoyl-CoA + ACP  (cytosol)
   Genes: 1590_._150_._peg_._164

4. Malonyl-CoA:[acyl-carrier-protein] S-malonyltransferase, EC 2.3.1.39, 2.3.1.85, 2.3.1.86
   H+ + Malonyl-CoA + ACP <=> CoA + Malonyl-acyl-carrierprotein-  (cytosol)
   Genes: 1590_._150_._peg_._164

5. butyryl-[acyl-carrier protein]:malonyl-[acyl-carrier-protein] C-acyltransferase (decarboxylating), EC 2.3.1.179, 2.3.1.180, 2.3.1.41
   Butyryl-ACP + Malonyl-acyl-carrierprotein- => CO2 + 3-Oxohexanoyl-[acp] + ACP  (cytosol)
   Genes: (1590_._150_._peg_._1487 or 1590_._150_._peg_._162) and 1590_._150_._peg_._166

6. acetyl-CoA:[acyl-carrier-protein] S-acetyltransferase, EC 2.3.1.179, 2.3.1.180, 2.3.1.38
   Acetyl-CoA + ACP <=> CoA + Acetyl-ACP  (cytosol)
   Genes: (1590_._150_._peg_._1487 or 1590_._150_._peg_._162) and 1590_._150_._peg_._166

7. Acyl-[acyl-carrier-protein]:malonyl-[acyl-carrier-protein] C-acyltransferase (decarboxylating), EC 2.3.1.179, 2.3.1.180, 2.3.1.41
   Malonyl-acyl-carrierprotein- + Acetyl-ACP => CO2 + Acetoacetyl-ACP + ACP  (cytosol)
   Genes: (1590_._150_._peg_._1487 or 1590_._150_._peg_._162) and 1590_._150_._peg_._166

8. hexanoyl-[acyl-carrier protein]:malonyl-[acyl-carrier-protein] C-acyltransferase (decarboxylating), EC 2.3.1.179, 2.3.1.180, 2.3.1.41
   H+ + Hexanoyl-ACP + Malonyl-acyl-carrierprotein- => CO2 + 3-oxooctanoyl-acp + ACP  (cytosol)
   Genes: (1590_._150_._peg_._1487 or 1590_._150_._peg_._162) and 1590_._150_._peg_._166

9. Decanoyl-[acyl-carrier protein]:malonyl-[acyl-carrier-protein] C-acyltransferase (decarboxylating), EC 2.3.1.179, 2.3.1.180, 2.3.1.41
   Decanoyl-ACP + Malonyl-acyl-carrierprotein- => CO2 + 3-oxododecanoyl-acp + ACP  (cytosol)
   Genes: (1590_._150_._peg_._1487 or 1590_._150_._peg_._162) and 1590_._150_._peg_._166

10. Tetradecanoyl-[acyl-carrier protein]:malonyl-[acyl-carrier-protein] C-acyltransferase (decarboxylating), EC 2.3.1.179, 2.3.1.180, 2.3.1.41
   Myristoyl-ACP + Malonyl-acyl-carrierprotein- => CO2 + 3-oxohexadecanoyl-acp + ACP  (cytosol)
   Genes: (1590_._150_._peg_._1487 or 1590_._150_._peg_._162) and 1590_._150_._peg_._166

11. Octanoyl-[acyl-carrier protein]:malonyl-[acyl-carrier-protein] C-acyltransferase (decarboxylating), EC 2.3.1.179, 2.3.1.180, 2.3.1.41
   Octanoyl-ACP + Malonyl-acyl-carrierprotein- => CO2 + 3-oxodecanoyl-acp + ACP  (cytosol)
   Genes: (1590_._150_._peg_._1487 or 1590_._150_._peg_._162) and 1590_._150_._peg_._166

12. Decanoyl-[acyl-carrier protein]:malonyl-CoA C-acyltransferase(decarboxylating, oxoacyl- and enoyl-reducing), EC 1.3.1.9, 2.3.1.86
   NADH + 2 H+ + (2E)-Decenoyl-[acp] => NAD + Decanoyl-ACP  (cytosol)
   Genes: 1590_._150_._peg_._172

13. Butyryl-[acyl-carrier protein]:malonyl-CoA C-acyltransferase(decarboxylating, oxoacyl- and enoyl-reducing), EC 1.3.1.9, 2.3.1.86
   NADH + 2 H+ + But-2-enoyl-[acyl-carrier protein] => NAD + Butyryl-ACP  (cytosol)
   Genes: 1590_._150_._peg_._172

14. rxn07579, EC 1.3.1.-, 1.3.1.9
   NADH + H+ + (2E)-Octadecenoyl-[acp] <=> NAD + Stearoyl-[acyl-carrier protein]  (cytosol)
   Genes: 1590_._150_._peg_._172

15. Octanoyl-[acyl-carrier protein]:malonyl-CoA C-acyltransferase(decarboxylating, oxoacyl- and enoyl-reducing), EC 1.3.1.9, 2.3.1.86
   NADH + H+ + (2E)-Octenoyl-[acp] => NAD + Octanoyl-ACP  (cytosol)
   Genes: 1590_._150_._peg_._172

16. Hexadecanoyl-[acyl-carrier protein]:malonyl-CoA C-acyltransferase(decarboxylating, oxoacyl- and enoyl-reducing), EC 1.3.1.9, 2.3.1.86
   NADH + H+ + (2E)-Hexadecenoyl-[acp] => NAD + hexadecanoyl-acp  (cytosol)
   Genes: 1590_._150_._peg_._172

17. Tetradecanoyl-[acyl-carrier protein]:malonyl-CoA C-acyltransferase(decarboxylating, oxoacyl- and enoyl-reducing), EC 1.3.1.9, 2.3.1.86
   NADH + 2 H+ + (2E)-Tetradecenoyl-[acp] => NAD + Myristoyl-ACP  (cytosol)
   Genes: 1590_._150_._peg_._172

18. Hexanoyl-[acyl-carrier protein]:malonyl-CoA C-acyltransferase(decarboxylating, oxoacyl- and enoyl-reducing), EC 1.3.1.9, 2.3.1.86
   NADH + H+ + (2E)-Hexenoyl-[acp] => NAD + Hexanoyl-ACP  (cytosol)
   Genes: 1590_._150_._peg_._172

Genes: 1590_._150_._peg_._1487, 1590_._150_._peg_._162, 1590_._150_._peg_._166, 1590_._150_._peg_._172, 1590_._150_._peg_._164